One subsystem of AGORA2 Escherichia coli KTE125, a genome-scale metabolic model of Escherichia coli KTE125, version 2.01: 37 reactions and 43 genes.

reaction | equation | compartment | EC | gene rule | PMID
2-Aryl-2-methylmalonate carboxy-lyase | 2-Aryl-2-methylmalonate + H+ ⇌ 2-Arylpropionate + CO2 | cytosol | - | WIO_RS10630 or WP_001283495.1 | -
alcophosphamide:NAD+ oxidoreductase | Aldophosphamide + H+ + NADH ⇌ Alcophosphamide + NAD+ | cytosol | - | WIO_RS04515 or WP_001058802.1 or WIO_RS04095 or WIO_RS00670 or WP_000855625.1 or WIO_RS17300 or WIO_RS15750 | -
benzene-1,4-dicarboxylate, NADH:oxygen oxidoreductase | 1,4-Benzenedicarboxylic acid + H+ + NADH + O2 → (3S,4R)-3,4-Dihydroxycyclohexa-1,5-diene-1,4-dicarboxylate + NAD+ | cytosol | - | WP_001587317.1 | -
2-carboxybenzaldehyde dehydrogenase | H2O + NAD+ + o-Formylbenzoic acid ⇌ 2 H+ + NADH + Phthalate | cytosol | - | WIO_RS05400 or WP_000799961.1 or WP_001289182.1 | -
Cyclohexylamine:oxygen oxidoreductase (deaminating) | Cyclohexylamine + H2O + O2 → Cyclohexanone + Hydrogen peroxide + Ammonium | cytosol | - | WP_001551512.1 or WIO_RS09660 | -
(1-Hydroxycyclohexan-1-yl)acetyl-CoA cyclohexanone-lyase | (1-Hydroxycyclohexan-1-yl)acetyl-CoA ⇌ Acetyl-CoA + Cyclohexanone + H+ | cytosol | - | WIO_RS23545 or WP_001013507.1 | -
cyclic-imide amidohydrolase (decyclicizing) | H2O + 2,5-Pyrroledione ⇌ H+ + Maleamate | cytosol | - | WP_001587389.1 | -
cis-3-Chloro-2-propene-1-ol:NAD+ oxidoreductase | cis-3-Chloro-2-propene-1-ol + NAD+ ⇌ cis-3-Chloroallyl aldehyde + H+ + NADH | cytosol | - | WIO_RS17300 or WIO_RS15750 or WP_000855625.1 or WIO_RS04095 or WIO_RS00670 or WIO_RS04515 or WP_001058802.1 | -
Cephalosporin-C acetylhdrolase | Cephalosporin C + H2O ⇌ Acetate + Deacetylcephalosporin C + H+ | cytosol | - | WP_001586489.1 | -
Malonyl-CoA:3,4-dichloroaniline N-malonyltransferase | 3,4-Dichloroaniline + Malonyl-CoA ⇌ N-(3,4-Dichlorophenyl)-malonamate + CoA | cytosol | - | WP_000187915.1 or WIO_RS15825 | -
Dichloromethane chloride-lyase (chloride-hydrolysing) | Dichloromethane + H2O ⇌ 2 Hydrochloric Acid + formaldehyde | cytosol | - | WP_001615502.1 or WIO_RS07160 or WIO_RS03010 | -
formaldehyde:NAD+ oxidoreductase (mycothiol-formylating) | formaldehyde + Mycothiol + NAD+ ⇌ H+ + NADH + S-Formylmycothiol | cytosol | - | WIO_RS05400 or WP_000799961.1 or WP_001289182.1 | -
5,6-dihydro-5-fluorouracil amidohydrolase | 5,6-Dihydro-5-fluorouracil + H2O ⇌ alpha-Fluoro-beta-ureidopropionic acid + H+ | cytosol | - | WIO_RS00050 or WIO_RS01255 | -
5-deoxy-5-fluorocytidine aminohydrolase | 5-Deoxy-5-fluorocytidine + H2O + H+ ⇌ 5-Deoxy-5-fluorouridine + Ammonium | cytosol | - | WIO_RS21960 | -
N-Formimino-L-aspartate iminohydrolase | H2O + N-Formimino-L-aspartate ⇌ N-Formyl-L-aspartate + Ammonium | cytosol | - | WIO_RS22025 | -
ATP:5-fluorodeoxyuridine 5-phosphotransferase | 5-Fluorodeoxyuridine + ATP ⇌ 5-Fluorodeoxyuridine monophosphate + ADP | cytosol | - | WP_001173673.1 | -
ATP:5-fluorouridine 5-phosphotransferase | 5-Fluorouridine + ATP ⇌ 5-Fluorouridine monophosphate + ADP | cytosol | - | WP_001587372.1 or WIO_RS08680 | -
5-fluorouridine monophosphate:diphosphate phospho-alpha-D-ribosyl-transferase | 5-Fluorouracil + H+ + 5-Phospho-alpha-D-ribose 1-diphosphate ⇌ 5-Fluorouridine monophosphate + Diphosphate | cytosol | - | WP_000334221.1 or WIO_RS10880 | -
ATP:guanidinoethyyl-methyl-phosphate phosphotransferase | ATP + Guanidinoethyl methyl phosphate ⇌ ADP + H+ + N-Phosphoguanidinoethyl methyl phosphate | cytosol | - | WP_000529576.1 or WIO_RS10045 | -
4-Hydroxybenzoylformate carboxy-lyase | 4-Hydroxybenzoylformate + H+ ⇌ 4-Hydroxybenzaldehyde (iJN746) + CO2 | cytosol | - | WIO_RS13740 | -
Trichloroethanol:NAD+ Oxidoreductase | Chloral Hydrate + H+ + NADH → Trichloroethanol + H2O + NAD+ | cytosol | 1.1.1.1 | WP_001058802.1 or WIO_RS04515 or WIO_RS04095 or WIO_RS00670 or WP_000855625.1 or WIO_RS15750 or WIO_RS17300 | -
4-Hydroxymethylsalicylaldehyde: NAD+ Oxidoreductase | 2-Hydroxy-4-hydroxymethyl-benzaldehyde + H2O + NAD+ ⇌ 4-Hydroxymethylsalicylate + 2 H+ + NADH | cytosol | - | WP_000799961.1 or WIO_RS05400 or WP_001289182.1 | -
1-Hydroxy-2-naphthaldehyde: NAD+ Oxidoreductase | 1-Hydroxy-2-naphthaldehyde + H2O + NAD+ ⇌ 1-Hydroxy-2-naphthoate + 2 H+ + NADH | cytosol | - | WP_001289182.1 or WP_000799961.1 or WIO_RS05400 | -
2-hydroxy-6-oxocyclohexane-1-carbonyl-CoA hydrolase (decyclizing) | 6-Oxo-2-hydroxycyclohexane-1-carboxyl-CoA + H2O ⇌ 3-Hydroxypimelyl-CoA + H+ | cytosol | - | WIO_RS11660 or WP_000419037.1 or WIO_RS23530 | -
4-hydroxy-5-phenyltetrahydro-1,3-oxazin-2-one:NAD+ oxidoreductase | 4-Hydroxy-5-phenyltetrahydro-1,3-oxazin-2-one + NAD+ ⇌ 5-Phenyl-1,3-oxazinane-2,4-dione + H+ + NADH | cytosol | - | WIO_RS00670 or WIO_RS04095 or WP_000855625.1 or WIO_RS17300 or WIO_RS15750 or WIO_RS04515 or WP_001058802.1 | -
3-Isopropylbut-3-enoyl-CoA thioesterase | 3-Isopropylbut-3-enoyl-CoA + H2O ⇌ 3-Isopropylbut-3-enoic acid + CoA + 2 H+ | cytosol | - | WIO_RS23530 or WP_000419037.1 or WIO_RS11660 | -
2-Ketocyclohexane-1-carboxyl-CoA Hydrolase | 2-Oxocyclohexane-1-carbonyl-CoA + H2O ⇌ 2 H+ + Pimeloyl-CoA | cytosol | - | WIO_RS23530 or WP_000419037.1 or WIO_RS11660 | -
ATP:5-methyldeoxycytidine-5-phosphate phosphotransferase | ATP + Deoxy-5-methylcytidylate ⇌ 5-Methyldeoxycytidine diphosphate + ADP | cytosol | - | WP_000224573.1 | -
3-Methylsalicylaldehyde: NAD+ Oxidoreductase | H2O + 2-Hydroxy-3-methylbenzaldehyde + NAD+ ⇌ 3-Methylsalicylate + 2 H+ + NADH | cytosol | - | WP_000799961.1 or WIO_RS05400 or WP_001289182.1 | -
1-Naphthaldehyde: NAD+ Oxidoreductase | 1-Naphthaldehyde + H2O + NAD+ ⇌ alpha-Naphthoic acid + 2 H+ + NADH | cytosol | - | WP_000799961.1 or WIO_RS05400 or WP_001289182.1 | -
2-Naphthaldehyde: NAD+ Oxidoreductase | 2-Naphthaldehyde + H2O + NAD+ ⇌ beta-Naphthoic acid + 2 H+ + NADH | cytosol | - | WP_001289182.1 or WP_000799961.1 or WIO_RS05400 | -
Penicillin hydrolase | H2O + Penicillin ⇌ H+ + Penicilloic acid | cytosol | - | WIO_RS01255 or WIO_RS00050 | -
Penicillin G Hydrolase | H2O + Penicillin G → Benzylpenicilloic acid + H+ | cytosol | - | WIO_RS00050 or WIO_RS01255 | -
2-phenyl-1,3-propanediol monocarbamate:NAD+ oxidoreductase | 2-Phenyl-1,3-propanediol monocarbamate + NAD+ ⇌ 3-Carbamoyl-2-phenylpropionaldehyde + H+ + NADH | cytosol | - | WIO_RS00670 or WIO_RS04095 or WP_000855625.1 or WIO_RS17300 or WIO_RS15750 or WP_001058802.1 or WIO_RS04515 | -
trans-3-Chloro-2-propene-1-ol:NAD+ oxidoreductase | NAD+ + trans-3-Chloro-2-propene-1-ol ⇌ H+ + NADH + trans-3-Chloroallyl aldehyde | cytosol | - | WIO_RS17300 or WIO_RS15750 or WIO_RS00670 or WIO_RS04095 or WP_000855625.1 or WIO_RS04515 or WP_001058802.1 | -
6-thioinosine 5-monophosphate:NAD+ oxidoreductase | 6-Thioinosine 5-monophosphate + H2O + NAD+ ⇌ 6-Thioxanthine 5-monophosphate + H+ + NADH | cytosol | - | WP_001296289.1 | -
ATP:viomycin O-phosphotransferase | ATP + Viomycin ⇌ ADP + H+ + O-Phosphoviomycin | cytosol | - | WIO_RS01820 or WP_000002913.1 | -

Subsystem: Xenobiotics metabolism